output_pathwaytools_HS (PaulineGHG/aucomana): 5-aminoimidazole ribonucleotide biosynthesis II
Organism: an organism or community that the file does not name
5 reactions and 5 genes.

1. phosphoribosylamine--glycine ligase (GLYRIBONUCSYN-RXN)
   glycine + 5-phospho-β-D-ribosylamine + ATP -> H+ + ADP + phosphate + N1-(5-phospho-β-D-ribosyl)glycinamide  (cytosol)
   Genes: EcHS_A4239

2. phosphoribosylglycinamide formyltransferase 2 (GARTRANSFORMYL2-RXN)
   N1-(5-phospho-β-D-ribosyl)glycinamide + formate + ATP -> H+ + N2-formyl-N1-(5-phospho-β-D-ribosyl)glycinamide + ADP + phosphate  (cytosol)
   Genes: EcHS_A1941

3. phosphoribosylformylglycinamidine synthase (FGAMSYN-RXN)
   ATP + L-glutamine + N2-formyl-N1-(5-phospho-β-D-ribosyl)glycinamide + H2O -> H+ + L-glutamate + ADP + phosphate + 2-(formamido)-N1-(5-phospho-β-D-ribosyl)acetamidine  (cytosol)
   Genes: EcHS_A2710

4. phosphoribosylformylglycinamidine cyclo-ligase (AIRS-RXN)
   ATP + 2-(formamido)-N1-(5-phospho-β-D-ribosyl)acetamidine -> H+ + ADP + phosphate + 5-amino-1-(5-phospho-β-D-ribosyl)imidazole  (cytosol)
   Genes: EcHS_A2634

5. amidophosphoribosyltransferase (PRPPAMIDOTRANS-RXN)
   5-phospho-β-D-ribosylamine + L-glutamate + diphosphate <-> 5-phospho-α-D-ribose 1-diphosphate + L-glutamine + H2O  (cytosol)
   Genes: EcHS_A2463

Genes: EcHS_A2634, EcHS_A2710, EcHS_A1941, EcHS_A4239, EcHS_A2463